B_producta (DriesClose/Validation-PaRMMoSaHN): phosphatidylcholine acyl editing
Organism: an organism or community that the file does not name
33 reactions and 2 genes.

- ATP + CoA + Butyrate -> PPi + H+ + AMP + Butyryl-CoA in the cytosol. Butanoate:CoA ligase (AMP-forming) (EC 6.2.1.2, 6.2.1.3), encoded by OCPOBL_06055 or OCPOBL_27065.
- ATP + CoA + Palmitate -> PPi + H+ + AMP + Palmitoyl-CoA in the cytosol. Palmitate:CoA ligase (AMP-forming) (EC 6.2.1.2, 6.2.1.3), encoded by OCPOBL_06055 or OCPOBL_27065.
- ATP + CoA + fa1 -> PPi + AMP + fa1coa in the cytosol. FACOAL140(ISO) (EC 6.2.1.2, 6.2.1.3), encoded by OCPOBL_06055 or OCPOBL_27065.
- ATP + CoA + fa4 -> PPi + AMP + fa4coa in the cytosol. FACOAL150(anteiso) (EC 6.2.1.2, 6.2.1.3), encoded by OCPOBL_06055 or OCPOBL_27065.
- ATP + CoA + fa3 -> PPi + AMP + fa3coa in the cytosol. FACOAL150(ISO) (EC 6.2.1.2, 6.2.1.3), encoded by OCPOBL_06055 or OCPOBL_27065.
- ATP + CoA + fa6 -> PPi + AMP + fa6coa in the cytosol. FACOAL160(ISO) (EC 6.2.1.2, 6.2.1.3), encoded by OCPOBL_06055 or OCPOBL_27065.
- ATP + CoA + fa12 -> PPi + AMP + fa12coa in the cytosol. FACOAL170(anteiso) (EC 6.2.1.2, 6.2.1.3), encoded by OCPOBL_06055 or OCPOBL_27065.
- ATP + CoA + fa11 -> PPi + AMP + fa11coa in the cytosol. FACOAL170(ISO) (EC 6.2.1.2, 6.2.1.3), encoded by OCPOBL_06055 or OCPOBL_27065.
- ATP + CoA + Myristic acid -> PPi + H+ + AMP + Myristoyl-CoA in the cytosol. acyl-coenzyme A ligase (EC 6.2.1.2, 6.2.1.3), encoded by OCPOBL_06055 or OCPOBL_27065.
- ATP [cytosol] + CoA [cytosol] + H+ [extracellular space] + Decanoate [extracellular space] -> PPi [cytosol] + 2 H+ [cytosol] + AMP [cytosol] + Decanoyl-CoA [cytosol]. fatty-acid-CoA ligase (decanoate transport via vectoral Co-A coupling) (EC 6.2.1.2, 6.2.1.3), encoded by OCPOBL_06055 or OCPOBL_27065.
- ATP [cytosol] + CoA [cytosol] + H+ [extracellular space] + ddca [extracellular space] -> PPi [cytosol] + 2 H+ [cytosol] + AMP [cytosol] + Lauroyl-CoA [cytosol]. fatty-acid-CoA ligase (dodecanoate transport via vectoral Co-A coupling) (EC 6.2.1.2, 6.2.1.3), encoded by OCPOBL_06055 or OCPOBL_27065.
- ATP [cytosol] + CoA [cytosol] + H+ [extracellular space] + Myristic acid [extracellular space] -> PPi [cytosol] + 2 H+ [cytosol] + AMP [cytosol] + Myristoyl-CoA [cytosol]. fatty-acid-CoA ligase (tetradecanoate transport via vectoral Co-A coupling) (EC 6.2.1.2, 6.2.1.3), encoded by OCPOBL_06055 or OCPOBL_27065.
- ATP [cytosol] + CoA [cytosol] + H+ [extracellular space] + tetradecenoate [extracellular space] -> PPi [cytosol] + H+ [cytosol] + AMP [cytosol] + Tetradecenoyl-CoA [cytosol]. fatty-acid-CoA ligase (tetradecenoate transport via vectoral Co-A coupling) (EC 6.2.1.2, 6.2.1.3), encoded by OCPOBL_06055 or OCPOBL_27065.
- ATP [cytosol] + CoA [cytosol] + H+ [extracellular space] + Palmitate [extracellular space] -> PPi [cytosol] + 2 H+ [cytosol] + AMP [cytosol] + Palmitoyl-CoA [cytosol]. fatty-acid-CoA ligase (hexadecanoate transport via vectoral Co-A coupling) (EC 6.2.1.2, 6.2.1.3), encoded by OCPOBL_06055 or OCPOBL_27065.
- ATP [cytosol] + CoA [cytosol] + H+ [extracellular space] + hexadecenoate [extracellular space] -> PPi [cytosol] + H+ [cytosol] + AMP [cytosol] + Hexadecenoyl-CoA [cytosol]. fatty-acid-CoA ligase (hexadecenoate transport via vectoral Co-A coupling) (EC 6.2.1.2, 6.2.1.3), encoded by OCPOBL_06055 or OCPOBL_27065.
- ATP [cytosol] + CoA [cytosol] + H+ [extracellular space] + ocdca [extracellular space] -> PPi [cytosol] + 2 H+ [cytosol] + AMP [cytosol] + strcoa [cytosol]. fatty-acid-CoA ligase (octadecanoate transport via vectoral Co-A coupling) (EC 6.2.1.2, 6.2.1.3), encoded by OCPOBL_06055 or OCPOBL_27065.
- ATP [cytosol] + CoA [cytosol] + H+ [extracellular space] + octadecenoate [extracellular space] -> PPi [cytosol] + H+ [cytosol] + AMP [cytosol] + Octadecenoyl-CoA [cytosol]. fatty-acid-CoA ligase (octadecenoate transport via vectoral Co-A coupling) (EC 6.2.1.2, 6.2.1.3), encoded by OCPOBL_06055 or OCPOBL_27065.
- ATP [cytosol] + CoA [cytosol] + H+ [extracellular space] + Hexanoate [extracellular space] -> PPi [cytosol] + 2 H+ [cytosol] + AMP [cytosol] + Hexanoyl-CoA [cytosol]. fatty-acid-CoA ligase (hexanoate transport via vectoral Co-A coupling) (EC 6.2.1.2, 6.2.1.3), encoded by OCPOBL_06055 or OCPOBL_27065.
- ATP [cytosol] + CoA [cytosol] + H+ [extracellular space] + octanoate [extracellular space] -> PPi [cytosol] + 2 H+ [cytosol] + AMP [cytosol] + Octanoyl-CoA [cytosol]. fatty-acid-CoA ligase (octanoate transport via vectoral Co-A coupling) (EC 6.2.1.2, 6.2.1.3), encoded by OCPOBL_06055 or OCPOBL_27065.
- ATP + CoA + octanoate -> PPi + H+ + AMP + Octanoyl-CoA in the cytosol. octanoyl-CoA ligase (EC 6.2.1.2, 6.2.1.3), encoded by OCPOBL_06055 or OCPOBL_27065.
- ATP + CoA + octadecynoate -> PPi + AMP + Octadecynoyl-CoA in the cytosol. fatty-acid--CoA ligase (octadecynoate) (EC 6.2.1.2, 6.2.1.3), encoded by OCPOBL_06055 or OCPOBL_27065.
- ATP + CoA + ocdca -> PPi + H+ + AMP + strcoa in the cytosol. acyl-coenzyme A ligase (EC 6.2.1.2, 6.2.1.3), encoded by OCPOBL_06055 or OCPOBL_27065.
- ATP + CoA + ddca -> PPi + H+ + AMP + Lauroyl-CoA in the cytosol. acyl-coenzyme A ligase (EC 6.2.1.2, 6.2.1.3), encoded by OCPOBL_06055 or OCPOBL_27065.
- ATP + CoA + Decanoate -> PPi + H+ + AMP + Decanoyl-CoA in the cytosol. fatty-acid--CoA ligase (decanoate), peroxisomal (EC 6.2.1.2, 6.2.1.3), encoded by OCPOBL_06055 or OCPOBL_27065.
- ATP + CoA + Fatty acid (Iso-C16:1) <-> PPi + H+ + AMP + Iso-C16:1 CoA in the cytosol. fatty-acid--CoA ligase (Iso-C16:1) (EC 6.2.1.2, 6.2.1.3), encoded by OCPOBL_06055 or OCPOBL_27065.
- ATP + CoA + Fatty acid (Anteiso-C17:1) <-> PPi + H+ + AMP + Anteiso-C17:1 CoA in the cytosol. fatty-acid--CoA ligase (anteiso-C17:1) (EC 6.2.1.2, 6.2.1.3), encoded by OCPOBL_06055 or OCPOBL_27065.
- ATP + CoA + Fatty acid (Iso-C17:1) <-> PPi + H+ + AMP + Iso-C17:1 CoA in the cytosol. fatty-acid--CoA ligase (Iso-C17:1) (EC 6.2.1.2, 6.2.1.3), encoded by OCPOBL_06055 or OCPOBL_27065.
- ATP + CoA + fa1 -> PPi + AMP + Iso-C14:0 CoA in the cytosol. fatty-acid--CoA ligase (Iso-C14:0) (EC 6.2.1.2, 6.2.1.3), encoded by OCPOBL_06055 or OCPOBL_27065.
- ATP + CoA + fa4 -> PPi + AMP + Anteiso-C15:0 CoA in the cytosol. fatty-acid--CoA ligase (anteiso-C15:0) (EC 6.2.1.2, 6.2.1.3), encoded by OCPOBL_06055 or OCPOBL_27065.
- ATP + CoA + fa3 -> PPi + AMP + Iso-C15:0 CoA in the cytosol. fatty-acid--CoA ligase (Iso-C15:0) (EC 6.2.1.2, 6.2.1.3), encoded by OCPOBL_06055 or OCPOBL_27065.
- ATP + CoA + fa6 -> PPi + AMP + Iso-C16:0 CoA in the cytosol. fatty-acid--CoA ligase (Iso-C16:0) (EC 6.2.1.2, 6.2.1.3), encoded by OCPOBL_06055 or OCPOBL_27065.
- ATP + CoA + fa11 -> PPi + AMP + Iso-C17:0 CoA in the cytosol. fatty-acid--CoA ligase (Iso-C17:0) (EC 6.2.1.2, 6.2.1.3), encoded by OCPOBL_06055 or OCPOBL_27065.
- ATP + CoA + Oleate -> PPi + H+ + AMP + cis-octadec-9-enoyl-coa in the cytosol. acyl coa transferase (c18:1(c9)) (EC 6.2.1.2, 6.2.1.3), encoded by OCPOBL_06055 or OCPOBL_27065.

Genes: OCPOBL_06055, OCPOBL_27065